Vitamin D in an organism or community that the file does not name
Subsystem of iCHO2441 (HamedRst/GEM-engine), a genome-scale metabolic model of an organism or community that the file does not name. It holds 15 reactions and 5 genes.
The model file names no subsystems; reactions are grouped by the subsystem or pathway that their identifiers have in BiGG, VMH, KEGG or MetaCyc, so a group may be only a fragment of its pathway.

reaction | equation | compartment | EC | gene rule | PMID
Previtamin D3 formation | cholesta-5,7-dien-3beta-ol <=> Previtamin D3; (6Z)-(3S)-9,10-seco-5(10),6,8-cholestatrien-3-ol | cytosol | - | - | -
Lumisterol 3 formation | Previtamin D3; (6Z)-(3S)-9,10-seco-5(10),6,8-cholestatrien-3-ol <=> Lumisterol 3; 9beta,10alpha-Cholesta-5,7-dien-3beta-ol | cytosol | - | - | -
Tachysterol 3 formation | Previtamin D3; (6Z)-(3S)-9,10-seco-5(10),6,8-cholestatrien-3-ol <=> Tachysterol 3; (6E)-(3S)-9,10-seco-5(10),6,8-cholestatrien-3-ol | cytosol | - | - | -
Vitamin D3 formation | Previtamin D3; (6Z)-(3S)-9,10-seco-5(10),6,8-cholestatrien-3-ol <=> Calciol; (+)-Vitamin D3 | cytosol | - | - | -
Vitamin D3 25-hydroxylase | O2 + proton + NADPH(-4) + Calciol; (+)-Vitamin D3 => H2O + Calcidiol; 25-Hydroxyvitamin D3 + NADP(-3) | cytosol | 1.14.13.159 | 100772751 | -
Vitamin D-25-hydroxylase (D2) | proton + NADPH(-4) + O2 + vitamin D2; ergocalciferol => H2O + NADP(-3) + 25-Hydroxyvitamin D2 | mitochondrion | - | 100751584 and 100751853 and 100773278 | -
24R-Vitamin D-25-hydroxylase (D2) | proton + NADPH(-4) + O2 + 25-Hydroxyvitamin D2 => 24R,25-Dihyoxyvitamin D2 + H2O + NADP(-3) | mitochondrion | - | 100751280 or 100751853 or 100773278 | -
1-alpha-Vitamin D-24,25-hydroxylase (D2) | proton + NADPH(-4) + O2 + 24R,25-Dihyoxyvitamin D2 => H2O + NADP(-3) + 1-alpha,24R,25-Trihydroxyvitamin D2 | mitochondrion | - | 100751280 or 100751853 or 100773278 | -
1-alpha-Vitamin D-25-hydroxylase (D2) | proton + NADPH(-4) + O2 + 25-Hydroxyvitamin D2 => H2O + NADP(-3) + 1-alpha,25-Dihydroxyvitamin D2 | mitochondrion | - | 100751280 or 100751853 or 100773278 | -
1-alpha,24R,25-Vitamin D-hydroxylase (D2) | proton + NADPH(-4) + O2 + 1-alpha,25-Dihydroxyvitamin D2 => H2O + NADP(-3) + 1-alpha,24R,25-Trihydroxyvitamin D2 | mitochondrion | - | 100751280 or 100751853 or 100773278 | -
Vitamin D-25-hydroxylase (D3) | proton + NADPH(-4) + O2 + Calciol; (+)-Vitamin D3 => H2O + NADP(-3) + Calcidiol; 25-Hydroxyvitamin D3 | mitochondrion | 1.14.13.159 | 100751584 and 100751853 and 100773278 | -
24R-Vitamin D-25-hydroxylase (D3) | proton + NADPH(-4) + O2 + Calcidiol; 25-Hydroxyvitamin D3 => H2O + NADP(-3) + (24R)-24,25-dihydroxycalciol | mitochondrion | 1.14.13.126 | 100751280 or 100751853 or 100773278 | -
1-alpha-Vitamin D-24,25-hydroxylase (D3) | proton + NADPH(-4) + O2 + (24R)-24,25-dihydroxycalciol => H2O + NADP(-3) + calcitetrol | mitochondrion | - | 100751280 or 100751853 or 100773278 | -
1-alpha-Vitamin D-25-hydroxylase (D3) | proton + NADPH(-4) + O2 + Calcidiol; 25-Hydroxyvitamin D3 => H2O + NADP(-3) + Calcitriol; 1-alpha-25-Dihydroxyvitamin D3 | mitochondrion | - | 100751280 or 100751853 or 100773278 | -
1-alpha,24R,25-Vitamin D-hydroxylase (D3) | proton + NADPH(-4) + O2 + Calcitriol; 1-alpha-25-Dihydroxyvitamin D3 => H2O + NADP(-3) + calcitetrol | mitochondrion | - | 100751280 or 100751853 or 100773278 | -